# Monobactam biosynthesis - Xanthomonas euvesicatoria pv. vesicatoria
KEGG pathway xcv00261
Organism: Xanthomonas euvesicatoria pv. vesicatoria (Prokaryotes > Bacteria > other Gammaproteobacteria > Xanthomonas)
Genes are placed on KEGG's reference pathway by orthology. The organism may not use every step.
Class: Metabolism > Biosynthesis of other secondary metabolites

[Reactions]
  L-Aspartate => 4-Phospho-L-aspartate. ATP + L-Aspartate <=> ADP + 4-Phospho-L-aspartate (R00480, EC 2.7.2.4). Catalysed by bifunctional aspartokinase / homoserine dehydrogenase 1: thrA (XCV1866); bifunctional diaminopimelate decarboxylase / aspartate kinase: lysA (XCV3056).
  Sulfate => Adenylyl sulfate. ATP + Sulfate <=> Diphosphate + Adenylyl sulfate (R00529, EC 2.7.7.4). Catalysed by bifunctional enzyme CysN/CysC: cysN (XCV3445); sulfate adenylyltransferase subunit 2: cysD (XCV3446).
  Pyruvate + L-Aspartate 4-semialdehyde => (2S,4S)-4-Hydroxy-2,3,4,5-tetrahydrodipicolinate. L-Aspartate 4-semialdehyde + Pyruvate <=> (2S,4S)-4-Hydroxy-2,3,4,5-tetrahydrodipicolinate + H2O (R10147, EC 4.3.3.7). Catalysed by 4-hydroxy-tetrahydrodipicolinate synthase: dapA (XCV1791).
  (2S,4S)-4-Hydroxy-2,3,4,5-tetrahydrodipicolinate => 2,3,4,5-Tetrahydrodipicolinate. 2,3,4,5-Tetrahydrodipicolinate + NAD+ + H2O <=> (2S,4S)-4-Hydroxy-2,3,4,5-tetrahydrodipicolinate + NADH + H+ (R04198, EC 1.17.1.8). Catalysed by 4-hydroxy-tetrahydrodipicolinate reductase: dapB (XCV1906).
  (2S,4S)-4-Hydroxy-2,3,4,5-tetrahydrodipicolinate => 2,3,4,5-Tetrahydrodipicolinate. 2,3,4,5-Tetrahydrodipicolinate + NADP+ + H2O <=> (2S,4S)-4-Hydroxy-2,3,4,5-tetrahydrodipicolinate + NADPH + H+ (R04199, EC 1.17.1.8). Catalysed by 4-hydroxy-tetrahydrodipicolinate reductase: dapB.

[Other genes on the map]
  asd (XCV2875): aspartate semialdehyde dehydrogenase [K00133; EC 1.2.1.11]
